Pentose phosphate pathway in Streptococcus suis
Subsystem of 1307.4627 (emmamglass/PATHGENN), a genome-scale metabolic model of Streptococcus suis. It holds 16 reactions and 26 genes.
The model file names no subsystems; reactions are grouped by the subsystem or pathway that their identifiers have in BiGG, VMH, KEGG or MetaCyc, so a group may be only a fragment of its pathway.
The model names genes by KEGG entries, such as ssui:T15_0771. These are probably homologs, not this organism's own genes.

reaction | equation | compartment | EC | gene rule | PMID
6-phosphoglucose dehydrogenase | NADP + beta-D-Glucose 6-phosphate ⇌ 6-phospho-D-glucono-1-5-lactone + NADPH + H+ | cytosol | 1.1.1.49 | ssui:T15_0771 | -
6-Phosphogluconolactonase | H2O + 6-phospho-D-glucono-1-5-lactone ⇌ H+ + 6-Phospho-D-gluconate | cytosol | 3.1.1.31 | scc:Spico_0154 or sst:SSUST3_1356 | -
Phosphogluconate Dehydrogenase (Decarboxylating) | 6-Phospho-D-gluconate + NADP ⇌ NADPH + CO2 + D-Ribulose5-phosphate | cytosol | 1.1.1.351, 1.1.1.44 | sst:SSUST3_1575 or snu:SPNA45_01674 | -
5-phosphoribose isomerase | ribose-5-phosphate ⇌ D-Ribulose5-phosphate | cytosol | 5.3.1.6 | sde:Sde_0612 or sst:SSUST3_1313 | -
Erythrose-4-Phosphate Epimerase | D-Ribulose5-phosphate ⇌ D-Xylulose5-phosphate | cytosol | 5.1.3.1 | srp:SSUST1_1888 | -
Transketolase | D-Xylulose5-phosphate + alpha-D-Ribose 5-phosphate ⇌ Sedoheptulose7-phosphate + Glyceraldehyde3-phosphate | cytosol | 2.2.1.1 | ssui:T15_2119 or ssb:SSUBM407_0175 or apv:Apar_0129 or ssq:SSUD9_0193 | -
2-Dehydro-3-Deoxy-D-Gluconate-6-Phosphate D-Glyceraldehyde-3-Phosphate-Lyase | 2-Keto-3-deoxy-6-phosphogluconate ⇌ Glyceraldehyde3-phosphate + Pyruvate | cytosol | 4.1.2.-, 4.1.2.14 | ssui:T15_0793 or ssb:SSUBM407_0728 | -
2-Deoxy-D-Ribose-5-Phosphate Acetaldehyde-Lyase (D-Glyceraldehyde-3-Phosphate-Forming) | deoxyribose-5-phosphate ⇌ Acetaldehyde + Glyceraldehyde3-phosphate | cytosol | 4.1.2.4 | ssw:SSGZ1_0956 | -
D-Fructose 6-phosphate:D-glyceraldehyde-3-phosphate glycolaldehyde transferase | D-Xylulose5-phosphate + D-Erythrose4-phosphate ⇌ Glyceraldehyde3-phosphate + 6-O-phosphonato-beta-D-fructofuranose | cytosol | 2.2.1.1 | ssui:T15_2119 or ssb:SSUBM407_0175 or apv:Apar_0129 or ssq:SSUD9_0193 | -
Phosphoglucomutase | Ribose 1-phosphate ⇌ alpha-D-Ribose 5-phosphate | cytosol | 5.4.2.2, 5.4.2.7 | ssb:SSUBM407_1186 or salx:SALLE_v1c03860 or ssb:SSUBM407_1346 | -
ATP:(R)-glycerate 2-phosphotransferase | Glycerate + ATP ⇌ ADP + H+ + 2-Phospho-D-glycerate | cytosol | 2.7.1.-, 2.7.1.165, 2.7.1.31 | ssk:SSUD12_1479 | -
ATP:2-dehydro-3-deoxy-D-gluconate 6-phosphotransferase | ATP + 2-keto-3-deoxygluconate ⇌ 2-Dehydro-3-deoxy-D-galactonate 6-phosphate + ADP + H+ | cytosol | 2.7.1.45 | ssui:T15_0790 or ssb:SSUBM407_0727 | -
Ribokinase | D-Ribose + ATP ⇌ ADP + H+ + ribose-5-phosphate | cytosol | 2.7.1.15 | cfq:C2U38_13425 or pvg:CRN77_11395 or mbj:KQ51_01759 | -
5-phosphoribose pyrophosphorylase | ribose-5-phosphate + ATP ⇌ PRPP + AMP + H+ | cytosol | 2.7.6.1 | ssb:SSUBM407_0020 or ssb:SSUBM407_0863 | -
2-Deoxy-D-ribose 1-phosphate 1,5-phosphomutase | deoxyribose-1-phosphate ⇌ deoxyribose-5-phosphate | cytosol | 5.4.2.7 | ssb:SSUBM407_1346 | -
Deoxyribokinase | ADP + H+ + deoxyribose-5-phosphate ⇌ Thyminose + ATP | cytosol | 2.7.1.15 | cfq:C2U38_13425 or pvg:CRN77_11395 or mbj:KQ51_01759 | -

Genes: ssb:SSUBM407_0020, ssb:SSUBM407_0863, ssui:T15_0771, ssui:T15_0793, ssb:SSUBM407_0728, sde:Sde_0612, sst:SSUST3_1313, sst:SSUST3_1575, snu:SPNA45_01674, scc:Spico_0154, sst:SSUST3_1356, ssb:SSUBM407_1186, salx:SALLE_v1c03860, ssb:SSUBM407_1346, srp:SSUST1_1888, ssw:SSGZ1_0956, ssui:T15_2119, ssb:SSUBM407_0175, apv:Apar_0129, ssq:SSUD9_0193, ssk:SSUD12_1479, ssui:T15_0790, ssb:SSUBM407_0727, cfq:C2U38_13425, pvg:CRN77_11395, mbj:KQ51_01759